Pyrimidine metabolism in an organism or community that the file does not name
Subsystem of SRR9205809.asm1 (Gibbons-Lab/2021_microbiome_course_data), a genome-scale metabolic model of an organism or community that the file does not name. It holds 17 reactions and 5 genes.
The model file names no subsystems; reactions are grouped by the subsystem or pathway that their identifiers have in BiGG, VMH, KEGG or MetaCyc, so a group may be only a fragment of its pathway.

1. DATP:cytidine 5'-phosphotransferase, EC 2.7.1.48
   Cytidine + DATP -> CMP + DADP + H+  (cytosol)
   Genes: k141_48_271

2. DATP:uridine 5'-phosphotransferase, EC 2.7.1.48
   DATP + Uridine -> DADP + H+ + UMP  (cytosol)
   Genes: k141_48_271

3. DCMP deaminase, EC 3.5.4.12
   DCMP + H2O + H+ -> DUMP + Ammonium  (cytosol)
   Genes: k141_66_71

4. DCTP:cytidine 5'-phosphotransferase, EC 2.7.1.48
   Cytidine + DCTP -> CMP + DCDP + H+  (cytosol)
   Genes: k141_48_271

5. DCTP:uridine 5'-phosphotransferase, EC 2.7.1.48
   DCTP + Uridine -> DCDP + H+ + UMP  (cytosol)
   Genes: k141_48_271

6. DGTP:cytidine 5'-phosphotransferase, EC 2.7.1.48
   Cytidine + DGTP -> CMP + DGDP + H+  (cytosol)
   Genes: k141_48_271

7. DGTP:uridine 5'-phosphotransferase, EC 2.7.1.48
   DGTP + Uridine -> DGDP + H+ + UMP  (cytosol)
   Genes: k141_48_271

8. Dihydropyrimidinase, EC 3.5.2.2
   5,6-dihydrouracil + H2O -> N-Carbamoyl-beta-alanine + H+  (cytosol)
   Genes: k141_49_181

9. DTTP:cytidine 5'-phosphotransferase, EC 2.7.1.48
   Cytidine + DTTP -> CMP + DTDP + H+  (cytosol)
   Genes: k141_48_271

10. DTTP:uridine 5'-phosphotransferase, EC 2.7.1.48
   DTTP + Uridine -> DTDP + H+ + UMP  (cytosol)
   Genes: k141_48_271

11. DUTP:cytidine 5'-phosphotransferase, EC 2.7.1.48
   Cytidine + DUTP <-> CMP + DUDP + H+  (cytosol)
   Genes: k141_48_271

12. DUTP:uridine 5'-phosphotransferase, EC 2.7.1.48
   DUTP + Uridine -> DUDP + H+ + UMP  (cytosol)
   Genes: k141_48_271

13. UTP:cytidine 5'-phosphotransferase, EC 2.7.1.48
   Cytidine + UTP -> CMP + H+ + UDP  (cytosol)
   Genes: k141_48_271

14. UTP:uridine 5'-phosphotransferase, EC 2.7.1.48
   Uridine + UTP -> H+ + UDP + UMP  (cytosol)
   Genes: k141_48_271

15. ITP:cytidine 5'-phosphotransferase, EC 2.7.1.48
   Cytidine + ITP -> CMP + H+ + IDP  (cytosol)
   Genes: k141_48_271 or k141_52_32

16. Pyruvate kinase(5), EC 2.7.1.40
   H+ + IDP + Phosphoenolpyruvate -> ITP + Pyruvate  (cytosol)
   Genes: k141_8_57

17. Uridine kinase (ITP:Uridine), EC 2.7.1.48
   ITP + Uridine -> H+ + IDP + UMP  (cytosol)
   Genes: k141_48_271 or k141_52_32